# Mannose type O-glycan biosynthesis - Corynebacterium diphtheriae HC04
KEGG pathway cda00515
Organism: Corynebacterium diphtheriae HC04 (Prokaryotes > Bacteria > Actinomycetota > Corynebacterium)
Derived from the reference map by orthology, which does not show that the pathway is active here.
Class: Metabolism > Glycan biosynthesis and metabolism

Biosynthesis of mammalian O-mannosyl glycans is initiated by the transfer of mannose from mannose-P-Dol to serine or threonine residue, followed by extensions with N-acetylglucosamine (GlcNAc) and galactose (Gal) to generate core M1, M2 and M3 glycans. Core M1 and M2 glycans can then be further attached by fucose residues, sialic acid terminals and sulfatded glucuroinc acid terminals. Core M3 glycan is involved in the synthesis of alpha-dystroglycan, a heavily glycosylated protein found in muscle and brain tissues. Core M3 glycan contains a tandem repeat of ribitol 5-phosphate (Rbo5P) and -alpha3-GlcA-beta3-Xyl- repeating structures. Defects of genes encoding core glycans and modified core M3 glycans are associated with various congenital diseases, such as muscular dystrophies caused by reduced O-mannosylation of alpha-dystroglycan in skeletal muscles.

Reactions:
Dolichyl phosphate D-mannose + [Protein]-L-serine => (Man)1 (Ser/Thr)1. Dolichyl phosphate D-mannose + [Protein]-L-serine <=> Dolichyl phosphate + G13027 (R07620, EC 2.4.1.109). Catalysed by dolichyl-phosphate-mannose-protein mannosyltransferase: CDHC04_0788.
